Galactose metabolism in Escherichia coli O157:H7 str. Sakai
Subsystem of AGORA 1.03 Escherichia coli O157:H7 str. Sakai, a genome-scale metabolic model of Escherichia coli O157:H7 str. Sakai. It holds 8 reactions and 10 genes.

reaction | equation | compartment | EC | gene rule | PMID
Galactitol-1-phosphate dehydrogenase | Galactitol 1-phosphate + Nicotinamide adenine dinucleotide ⇌ proton + Nicotinamide adenine dinucleotide - reduced + D-Tagatose 6-phosphate | cytosol | 1.1.1.251, 1.1.1. | 386585.9.peg.3026 | -
b-galactosidase | Water + Lactose → D-Galactose + D-glucose | cytosol | 3.2.1.108, 3.2.1.23 | 386585.9.peg.492 | -
Galactokinase | ATP + D-Galactose → ADP + (2R,3R,4S,5R,6R)-3,4,5-trihydroxy-6-(hydroxymethyl)oxan-2-yl phosphate + proton | cytosol | - | 386585.9.peg.905 | -
Galactose-1-Phosphate Uridylyltransferase | (2R,3R,4S,5R,6R)-3,4,5-trihydroxy-6-(hydroxymethyl)oxan-2-yl phosphate + proton + UTP ⇌ Diphosphate + UDP-D-galactose(2-) | cytosol | 2.7.7.10, 2.7.7.64 | 386585.9.peg.906 | -
UDPglucose 4-Epimerase | UDPglucose ⇌ UDP-D-galactose(2-) | cytosol | 5.1.3.2 | 386585.9.peg.2980 or 386585.9.peg.907 | -
UDPglucose-Hexose-1-Phosphate Uridylyltransferase | (2R,3R,4S,5R,6R)-3,4,5-trihydroxy-6-(hydroxymethyl)oxan-2-yl phosphate + UDPglucose ⇌ D-Glucose 1-phosphate + UDP-D-galactose(2-) | cytosol | 2.7.7.12 | - | -
UTP-Glucose-1-Phosphate Uridylyltransferase | D-Glucose 1-phosphate + proton + UTP ⇌ Diphosphate + UDPglucose | cytosol | - | 386585.9.peg.1838 or 386585.9.peg.2979 | -
Tagatose-bisphosphate aldolase | D-Tagatose 1,6-biphosphate ⇌ Dihydroxyacetone phosphate + Glyceraldehyde 3-phosphate | cytosol | 4.1.2.40 | 386585.9.peg.3031 or 386585.9.peg.4193 | -

Genes: 386585.9.peg.905, 386585.9.peg.906, 386585.9.peg.1838, 386585.9.peg.2979, 386585.9.peg.3026, 386585.9.peg.492, 386585.9.peg.3031, 386585.9.peg.4193, 386585.9.peg.2980, 386585.9.peg.907